Transport, extracellular in Staphylococcus aureus subsp aureus CIG1750 (part 2 of 2)
Subsystem of AGORA2 Staphylococcus aureus subsp aureus CIG1750, a genome-scale metabolic model of Staphylococcus aureus subsp aureus CIG1750, version 2.01. It holds 184 reactions and 145 genes.

87. Glycyl-L-phenylalanine transport via ABC system
   ATP [cytosol] + Glycylphenylalanine [extracellular space] + H2O [cytosol] → ADP [cytosol] + Glycylphenylalanine [cytosol] + H+ [cytosol] + phosphate [cytosol]
   Genes: (DH54_RS11705 or DH54_RS11685) or (DH54_RS11675 or DH54_RS11715) or (DH54_RS11680 or DH54_RS11700) or DH54_RS06545 or (DH54_RS08950 or DH54_RS11695 or DH54_RS11690)

88. Glycyl-L-proline transport via ABC system
   ATP [cytosol] + Glycylproline [extracellular space] + H2O [cytosol] → ADP [cytosol] + Glycylproline [cytosol] + H+ [cytosol] + phosphate [cytosol]
   Genes: (DH54_RS11685 or DH54_RS11705) or (DH54_RS11715 or DH54_RS11675) or (DH54_RS11680 or DH54_RS11700) or DH54_RS06545 or (DH54_RS08950 or DH54_RS11695 or DH54_RS11690)

89. Glycyl-L-tyrosine transport via ABC system
   ATP [cytosol] + Glycyl-L-tyrosine [extracellular space] + H2O [cytosol] → ADP [cytosol] + Glycyl-L-tyrosine [cytosol] + H+ [cytosol] + phosphate [cytosol]
   Genes: (DH54_RS11685 or DH54_RS11705) or (DH54_RS11715 or DH54_RS11675) or (DH54_RS11680 or DH54_RS11700) or DH54_RS06545 or (DH54_RS11695 or DH54_RS11690 or DH54_RS08950)

90. Glycine Reversible Transport via Proton Symport
   Glycine [extracellular space] + H+ [extracellular space] ⇌ Glycine [cytosol] + H+ [cytosol]
   Genes: 931439.3.2384_7.peg or 931439.3.288_7.peg

91. H2O Transport via Diffusion
   H2O [extracellular space] ⇌ H2O [cytosol]

92. h2s transport (diffusion)
   Hydrogen sulfide [extracellular space] ⇌ Hydrogen sulfide [cytosol]

93. Heme transport via ABC system, EC 3.6.3.41
   ATP [cytosol] + H2O [cytosol] + Protoheme [extracellular space] → ADP [cytosol] + H+ [cytosol] + Protoheme [cytosol] + phosphate [cytosol]
   Genes: DH54_RS05165 and DH54_RS05170 and (DH54_RS08235 or DH54_RS11900 or DH54_RS05175)

94. Mercury (Hg+2) ABC transporter
   ATP [cytosol] + H2O [cytosol] + Hg2+ [cytosol] → ADP [cytosol] + H+ [cytosol] + Hg2+ [extracellular space] + phosphate [cytosol]
   Genes: DH54_RS06955

95. Transport of L-Histidine by Y+ Transporter
   L-histidine [cytosol] ⇌ L-histidine [extracellular space]
   Genes: 931439.3.167_16.peg

96. Hydroxymethylpyrimidine transport via ABC
   4-Amino-5-hydroxymethyl-2-methylpyrimidine [extracellular space] + ATP [cytosol] + H2O [cytosol] → 4-Amino-5-hydroxymethyl-2-methylpyrimidine [cytosol] + ADP [cytosol] + H+ [cytosol] + phosphate [cytosol]
   Genes: 931439.3.1456_28.peg

97. L-isoleucine reversible transport via proton symport
   H+ [extracellular space] + L-isoleucine [extracellular space] ⇌ H+ [cytosol] + L-isoleucine [cytosol]
   Genes: DH54_RS09290 or DH54_RS13995 or DH54_RS08715

98. Transport of L-Isoleucine  via Sodium Symport
   L-isoleucine [extracellular space] + Sodium [extracellular space] → L-isoleucine [cytosol] + Sodium [cytosol]
   Genes: 931439.3.888_27.peg

99. Inosine Transport in via Proton Symport, Reversible
   H+ [extracellular space] + Inosine [extracellular space] ⇌ H+ [cytosol] + Inosine [cytosol]
   Genes: DH54_RS09640

100. Lactose transport via PEP:Pyr PTS, EC 2.8.3.1
   Lactose [extracellular space] + Phosphoenolpyruvate [cytosol] → Lactose 6-phosphate [cytosol] + Pyruvate [cytosol]
   Genes: DH54_RS05240 or DH54_RS05245 or DH54_RS05240

101. L-leucine reversible transport via proton symport
   H+ [extracellular space] + L-leucine [extracellular space] ⇌ H+ [cytosol] + L-leucine [cytosol]
   Genes: DH54_RS13995 or DH54_RS09290 or DH54_RS08715

102. Transport of L-Leucine via Sodium Symport
   L-leucine [extracellular space] + Sodium [extracellular space] → L-leucine [cytosol] + Sodium [cytosol]
   Genes: 931439.3.888_27.peg

103. L-lysine transport out via proton antiport (cytoplasm to extracellular)
   H+ [extracellular space] + L-lysine [cytosol] → H+ [cytosol] + L-lysine [extracellular space]
   Genes: DH54_RS11020

104. L-Lactate Reversible Transport via Proton Symport
   H+ [extracellular space] + L-lactate [extracellular space] ⇌ H+ [cytosol] + L-lactate [cytosol]
   Genes: DH54_RS08210 or DH54_RS06070

105. na1[c]/malate symporter
   L-malate [extracellular space] + Sodium [extracellular space] ⇌ L-malate [cytosol] + Sodium [cytosol]
   Genes: DH54_RS07615

106. L-malate reversible transport via proton symport
   H+ [extracellular space] + L-malate [extracellular space] ⇌ H+ [cytosol] + L-malate [cytosol]
   Genes: DH54_RS07615

107. maltohexaose transport via ABC system
   ATP [cytosol] + H2O [cytosol] + Maltohexaose [extracellular space] → ADP [cytosol] + H+ [cytosol] + Maltohexaose [cytosol] + phosphate [cytosol]
   Genes: DH54_RS08845 or DH54_RS08850 or DH54_RS08835 or DH54_RS08840

108. Maltotriose transport via ABC system, EC 3.6.3
   ATP [cytosol] + H2O [cytosol] + maltotriose [extracellular space] → ADP [cytosol] + H+ [cytosol] + maltotriose [cytosol] + phosphate [cytosol]
   Genes: DH54_RS08850 and DH54_RS08845 and DH54_RS08840 and DH54_RS08835

109. maltose transport via ABC system, EC 3.6.3.19
   ATP [cytosol] + H2O [cytosol] + Maltose [extracellular space] → ADP [cytosol] + H+ [cytosol] + Maltose [cytosol] + phosphate [cytosol]
   Genes: DH54_RS08835 or DH54_RS08835 or (DH54_RS08845 and DH54_RS08840 and DH54_RS08850)

110. maltose transport via PEP:Pyr PTS
   Maltose [extracellular space] + Phosphoenolpyruvate [cytosol] → Maltose 6-phosphate [cytosol] + Pyruvate [cytosol]
   Genes: unknown gene and DH54_RS08975 and DH54_RS12120 and DH54_RS08975

111. Mannose-6-phosphate transport via phosphate antiport
   D-Mannose 6-phosphate [extracellular space] + 2 phosphate [cytosol] → D-Mannose 6-phosphate [cytosol] + 2 phosphate [extracellular space]
   Genes: DH54_RS08875

112. mannose transport via ABC transporter
   ATP [cytosol] + H2O [cytosol] + D-Mannose [extracellular space] → ADP [cytosol] + H+ [cytosol] + D-Mannose [cytosol] + phosphate [cytosol]

113. D-mannose transport via PEP:Pyr PTS
   D-Mannose [extracellular space] + Phosphoenolpyruvate [cytosol] → D-Mannose 6-phosphate [cytosol] + Pyruvate [cytosol]
   Genes: unknown gene and DH54_RS12120 and DH54_RS07370 and DH54_RS07370 and DH54_RS07370

114. L-methionyl-L-alanine transport via ABC system
   ATP [cytosol] + H2O [cytosol] + L-methionyl-L-alanine [extracellular space] → ADP [cytosol] + H+ [cytosol] + L-methionyl-L-alanine [cytosol] + phosphate [cytosol]
   Genes: (DH54_RS11685 or DH54_RS11705) or (DH54_RS11715 or DH54_RS11675) or (DH54_RS11680 or DH54_RS11700) or DH54_RS06545 or (DH54_RS08950 or DH54_RS11695 or DH54_RS11690)

115. D-methionine transport via ABC system
   ATP [cytosol] + H2O [cytosol] + D-Methionine [extracellular space] → ADP [cytosol] + H+ [cytosol] + D-Methionine [cytosol] + phosphate [cytosol]
   Genes: (DH54_RS14500 or DH54_RS11090) and (DH54_RS14505 or DH54_RS11085) and unknown gene

116. L-methionine S-oxide transport via ABC system
   ATP [cytosol] + H2O [cytosol] + L-Methionine Sulfoxide [extracellular space] → ADP [cytosol] + H+ [cytosol] + L-Methionine Sulfoxide [cytosol] + phosphate [cytosol]
   Genes: (DH54_RS14500 or DH54_RS11090) and unknown gene and (DH54_RS14505 or DH54_RS11085)

117. L-methionine R-oxide transport via ABC system
   ATP [cytosol] + H2O [cytosol] + L-methionine-R-sulfoxide [extracellular space] → ADP [cytosol] + H+ [cytosol] + L-methionine-R-sulfoxide [cytosol] + phosphate [cytosol]
   Genes: unknown gene and (DH54_RS14505 or DH54_RS11085) and (DH54_RS11090 or DH54_RS14500)

118. L-methionine transport via ABC system
   ATP [cytosol] + H2O [cytosol] + L-methionine [extracellular space] → ADP [cytosol] + H+ [cytosol] + L-methionine [cytosol] + phosphate [cytosol]
   Genes: 931439.3.1241_23.peg or 931439.3.1972_23.peg or 931439.3.529_28.peg or 931439.3.531_26.peg

119. L-methionine reversible transport via proton symport
   H+ [extracellular space] + L-methionine [extracellular space] ⇌ H+ [cytosol] + L-methionine [cytosol]
   Genes: 931439.3.177.peg

120. Menaquinone Secretion/ Uptake (Menaquinone 8)
   Menaquinone 8 [cytosol] ⇌ Menaquinone 8 [extracellular space]

121. mannitol transport via PEP:Pyr PTS
   D-Mannitol [extracellular space] + Phosphoenolpyruvate [cytosol] → D-Mannitol 1-phosphate [cytosol] + Pyruvate [cytosol]
   Genes: DH54_RS18680 and DH54_RS18670 and unknown gene and DH54_RS18670 and DH54_RS12120

122. manganese transport via ABC system, EC 3.6.3.35
   ATP [cytosol] + H2O [cytosol] + Mn2+ [extracellular space] → ADP [cytosol] + H+ [cytosol] + Mn2+ [cytosol] + phosphate [cytosol]
   Genes: DH54_RS10210 and DH54_RS10220 and unknown gene and DH54_RS10215

123. manganese transport in via proton symport
   H+ [extracellular space] + Mn2+ [extracellular space] → H+ [cytosol] + Mn2+ [cytosol]
   Genes: DH54_RS12225

124. Menaquinone 7 secretion
   Menaquinone 7 [cytosol] → Menaquinone 7 [extracellular space]

125. Nicotinic acid transport by proton symport reversible
   H+ [cytosol] + Nicotinate [cytosol] ⇌ H+ [extracellular space] + Nicotinate [extracellular space]

126. sodium transport out via proton antiport
   H+ [extracellular space] + Sodium [cytosol] → H+ [cytosol] + Sodium [extracellular space]
   Genes: (DH54_RS06410 or DH54_RS11785 or DH54_RS10200) or ((DH54_RS06410 or DH54_RS11785 or DH54_RS10200) and DH54_RS05755)

127. Nicotinamide transport by proton symport reversible
   H+ [cytosol] + Nicotinamide [cytosol] ⇌ H+ [extracellular space] + Nicotinamide [extracellular space]

128. Transport of Ammonium ion, EC 3.2.1.18
   Ammonium [extracellular space] ⇌ Ammonium [cytosol]

129. nickel transport via ABC system, EC 3.6.3.24
   ATP [cytosol] + H2O [cytosol] + nickel [extracellular space] → ADP [cytosol] + H+ [cytosol] + nickel [cytosol] + phosphate [cytosol]
   Genes: DH54_RS07630

130. nitrate transport in via proton symport
   H+ [extracellular space] + Nitrate [extracellular space] → H+ [cytosol] + Nitrate [cytosol]
   Genes: DH54_RS06165

131. nitrate transport in via nitrite antiport
   Nitrite [cytosol] + Nitrate [extracellular space] → Nitrite [extracellular space] + Nitrate [cytosol]
   Genes: 931439.3.240_15.peg

132. O2 transport in via diffusion
   O2 [extracellular space] → O2 [cytosol]

133. Lead (Pb+2) ABC transporter
   ATP [cytosol] + H2O [cytosol] + Lead [cytosol] → ADP [cytosol] + H+ [cytosol] + Lead [extracellular space] + phosphate [cytosol]
   Genes: DH54_RS06955

134. pimelate transport via diffusion, reversible
   Pimelate [extracellular space] ⇌ Pimelate [cytosol]

135. phosphate transport via ABC system, EC 3.6.3.27
   ATP [cytosol] + H2O [cytosol] + phosphate [extracellular space] → ADP [cytosol] + H+ [cytosol] + 2 phosphate [cytosol]
   Genes: DH54_RS13905 and DH54_RS13895 and DH54_RS13900 and DH54_RS13910

136. PIt6b irreversible
   H+ [extracellular space] + phosphate [extracellular space] → H+ [cytosol] + phosphate [cytosol]
   Genes: DH54_RS10370

137. PIt7ir
   3 Sodium [extracellular space] + phosphate [extracellular space] → 3 Sodium [cytosol] + phosphate [cytosol]
   Genes: DH54_RS08185

138. Pantothenate sodium symporter
   Sodium [extracellular space] + (R)-Pantothenate [extracellular space] → Sodium [cytosol] + (R)-Pantothenate [cytosol]
   Genes: 931439.3.2586_1.peg

139. Diphosphate export via proton symport
   H+ [cytosol] + Diphosphate [cytosol] → H+ [extracellular space] + Diphosphate [extracellular space]
   Genes: DH54_RS10370

140. Transport of Proline via Pat4
   L-proline [extracellular space] ⇌ L-proline [cytosol]
   Genes: DH54_RS09930

141. L proline transport in via proton symport
   H+ [extracellular space] + L-proline [extracellular space] → H+ [cytosol] + L-proline [cytosol]
   Genes: DH54_RS09930

142. Na+/Proline-L Symporter
   Sodium [extracellular space] + L-proline [extracellular space] → Sodium [cytosol] + L-proline [cytosol]
   Genes: DH54_RS17495

143. Putrescine-ABC transport, EC 3.6.3.31
   ATP [cytosol] + H2O [cytosol] + Putrescine [extracellular space] → ADP [cytosol] + H+ [cytosol] + phosphate [cytosol] + Putrescine [cytosol]
   Genes: DH54_RS12195 and unknown gene and DH54_RS12210 and DH54_RS12200 and unknown gene and DH54_RS12205 and unknown gene

144. riboflavin transport in via proton symport reversible
   H+ [extracellular space] + Riboflavin [extracellular space] ⇌ H+ [cytosol] + Riboflavin [cytosol]
   Genes: DH54_RS14360

145. salicin transport via PEP:Pyr PTS
   Phosphoenolpyruvate [cytosol] + Salicin [extracellular space] → Pyruvate [cytosol] + Salicin 6-phosphate [cytosol]
   Genes: unknown gene and DH54_RS12120 and unknown genes

146. D sorbitol transport via PEPPyr PTS
   Phosphoenolpyruvate [cytosol] + D-glucitol [extracellular space] → Pyruvate [cytosol] + D-Sorbitol 6-phosphate [cytosol]
   Genes: unknown genes and DH54_RS12120 and unknown gene

147. L-serine reversible transport via proton symport
   H+ [extracellular space] + L-serine [extracellular space] ⇌ H+ [cytosol] + L-serine [cytosol]
   Genes: DH54_RS06405 or DH54_RS16350

148. Siroheme transport via ABC system
   ATP [cytosol] + H2O [cytosol] + Siroheme [extracellular space] → ADP [cytosol] + H+ [cytosol] + phosphate [cytosol] + Siroheme [cytosol]

149. sulfate transport in via proton symport
   H+ [extracellular space] + sulfate [extracellular space] ⇌ H+ [cytosol] + sulfate [cytosol]

150. spermidine transport via ABC system, EC 3.6.3.31
   ATP [cytosol] + H2O [cytosol] + Spermidine [extracellular space] → ADP [cytosol] + H+ [cytosol] + phosphate [cytosol] + Spermidine [cytosol]
   Genes: unknown gene and DH54_RS12200 and DH54_RS12210 and DH54_RS12195 and unknown gene and DH54_RS12205 and unknown gene

151. succinate transport via proton symport
   H+ [extracellular space] + Succinate [extracellular space] ⇌ H+ [cytosol] + Succinate [cytosol]

152. sucrose transport via PEP:Pyr PTS, EC 2.7.1.69
   Phosphoenolpyruvate [cytosol] + Sucrose [extracellular space] → Pyruvate [cytosol] + Sucrose 6-phosphate [cytosol]
   Genes: DH54_RS06125 and DH54_RS06125 and unknown gene and DH54_RS12120

153. Thymidine Transport in via Proton Symport Reversible
   H+ [extracellular space] + Thymidine [extracellular space] ⇌ H+ [cytosol] + Thymidine [cytosol]
   Genes: DH54_RS09640

154. Thymidine Transport in via Sodium Symport
   Sodium [extracellular space] + Thymidine [extracellular space] → Sodium [cytosol] + Thymidine [cytosol]
   Genes: DH54_RS09325

155. thiamine transport via ABC system
   ATP [cytosol] + H2O [cytosol] + Thiamin [extracellular space] → ADP [cytosol] + H+ [cytosol] + phosphate [cytosol] + Thiamin [cytosol]

156. Thiamine Transprot (Passive - Red Blood Cell)
   Thiamin [extracellular space] ⇌ Thiamin [cytosol]

157. Trimethylamine N-oxide transport via proton symport, reversible
   H+ [extracellular space] + Trimethylamine N-oxide [extracellular space] ⇌ H+ [cytosol] + Trimethylamine N-oxide [cytosol]

158. Trimethylamine transport via proton symport, reversible
   H+ [extracellular space] + trimethylamine [extracellular space] ⇌ H+ [cytosol] + trimethylamine [cytosol]

159. trehalose transport via PEP:Pyr PTS, EC 2.7.1.69
   Phosphoenolpyruvate [cytosol] + Trehalose [extracellular space] → Pyruvate [cytosol] + alpha,alpha-Trehalose 6-phosphate [cytosol]
   Genes: DH54_RS14445 and DH54_RS14445 and DH54_RS12120 and unknown gene

160. uracil transport in via proton symport
   H+ [extracellular space] + uracil [extracellular space] → H+ [cytosol] + uracil [cytosol]
   Genes: DH54_RS12970

161. Urea Transport via Facilitate Diffusion
   Urea [extracellular space] ⇌ Urea [cytosol]
   Genes: DH54_RS05695

162. Uridine Transport in via Proton Symport Reversible
   H+ [extracellular space] + Uridine [extracellular space] ⇌ H+ [cytosol] + Uridine [cytosol]
   Genes: DH54_RS09640

163. Uridine Transport in via Sodium Symport
   Sodium [extracellular space] + Uridine [extracellular space] → Sodium [cytosol] + Uridine [cytosol]
   Genes: DH54_RS09325

164. L-valine reversible transport via proton symport
   H+ [extracellular space] + L-valine [extracellular space] ⇌ H+ [cytosol] + L-valine [cytosol]
   Genes: DH54_RS08715 or DH54_RS09290 or DH54_RS13995

165. L-Valine Transport in via Sodium Symport
   Sodium [extracellular space] + L-valine [extracellular space] → Sodium [cytosol] + L-valine [cytosol]
   Genes: 931439.3.888_27.peg

166. xanthine transport in via proton symport
   H+ [extracellular space] + Xanthine [extracellular space] → H+ [cytosol] + Xanthine [cytosol]
   Genes: 931439.3.2019.peg

167. zinc transport via ABC system, EC 3.6.3.5
   ATP [cytosol] + H2O [cytosol] + Zinc [extracellular space] → ADP [cytosol] + H+ [cytosol] + phosphate [cytosol] + Zinc [cytosol]
   Genes: DH54_RS15630 and unknown gene and DH54_RS15635

168. Major Facilitator (Mfs) Tcdb:2.A.18.6.3
   L-glutamate [extracellular space] + Sodium [extracellular space] → L-glutamate [cytosol] + Sodium [cytosol]
   Genes: DH54_RS05965

169. Free Diffusion
   formaldehyde [extracellular space] ⇌ formaldehyde [cytosol]

170. Major Facilitator(MFS) TCDB:2.A.1.14.6
   Chloride [extracellular space] ⇌ Chloride [cytosol]

171. Adenosylcobalamin transport via ABC system
   Adenosylcobalamin [extracellular space] + ATP [cytosol] + H2O [cytosol] → Adenosylcobalamin [cytosol] + ADP [cytosol] + H+ [cytosol] + phosphate [cytosol]
   Genes: 931439.3.1039_55.peg or 931439.3.30_55.peg

172. Release of B12 by SIMPle Diffusion
   Adenosylcobalamin [cytosol] → Adenosylcobalamin [extracellular space]

173. Cob(1)alamin transport via ABC system, EC 3.6.3.33
   ATP [cytosol] + Cob(I)alamin [extracellular space] + H2O [cytosol] → ADP [cytosol] + Cob(I)alamin [cytosol] + H+ [cytosol] + phosphate [cytosol]

174. Cobalamin secretion
   Cob(I)alamin [cytosol] → Cob(I)alamin [extracellular space]

175. Copper transport via ABC system, EC 3.6.3.4
   ATP [cytosol] + Cu2+ [extracellular space] + H2O [cytosol] → ADP [cytosol] + Cu2+ [cytosol] + H+ [cytosol] + phosphate [cytosol]
   Genes: DH54_RS06955

176. Copper export via ATPase, EC 3.6.3, 3.6.3.4
   ATP [cytosol] + Cu2+ [cytosol] + H2O [cytosol] → ADP [cytosol] + Cu2+ [extracellular space] + H+ [cytosol] + phosphate [cytosol]
   Genes: DH54_RS06955

177. H+/K+ Gastric/Non-Gastric P-ATPase And ABC ATPase, EC 3.6.3.10, 3.6.3.12
   ATP [cytosol] + H2O [cytosol] + potassium [extracellular space] → ADP [cytosol] + H+ [extracellular space] + potassium [cytosol] + phosphate [cytosol]
   Genes: (DH54_RS08050 or DH54_RS18300) or (DH54_RS08045 or DH54_RS18305) or (DH54_RS18295 or DH54_RS08055)

178. potassium transport via uniport reversible (facilitated diffusion)
   potassium [extracellular space] ⇌ potassium [cytosol]

179. potassium proton antiporter irreversible
   H+ [extracellular space] + potassium [cytosol] → H+ [cytosol] + potassium [extracellular space]
   Genes: DH54_RS12140

180. ammonium transport out via K+ antiport
   potassium [cytosol] + Ammonium [extracellular space] → potassium [extracellular space] + Ammonium [cytosol]
   Genes: DH54_RS18110

181. magnesium transport via ABC system, EC 3.6.3.2
   ATP [cytosol] + H2O [cytosol] + magnesium [extracellular space] → ADP [cytosol] + H+ [cytosol] + magnesium [cytosol] + phosphate [cytosol]

182. magnesium transport in/out via permease (no H+)
   magnesium [cytosol] ⇌ magnesium [extracellular space]
   Genes: DH54_RS06120

183. D-ribose transport out via ABC system
   ATP [cytosol] + H2O [cytosol] + D-ribose [cytosol] → ADP [cytosol] + H+ [cytosol] + phosphate [cytosol] + D-ribose [extracellular space]
   Genes: unknown genes and DH54_RS09110 and unknown gene

184. D-ribose transport via ABC system, EC 3.6.3.17
   ATP [cytosol] + H2O [cytosol] + D-ribose [extracellular space] → ADP [cytosol] + H+ [cytosol] + phosphate [cytosol] + D-ribose [cytosol]
   Genes: (unknown gene and DH54_RS09110 and unknown genes or DH54_RS09115